Generated by homology with MetaCyc database (JunGeng/Microbiota-D3): glycogen degradation I
Organism: Roseburia intestinalis
3 reactions and 5 genes.

- maltotriose + H2O => D-Glucose + Maltose in the system. maltodextrin glucosidase (EC 3.2.1.20), encoded by WP_044998768.1.
- ATP + D-Glucose => ADP + D-glucose-6-phosphate + H+ in the system. glucokinase;alpha-D-glucopyranose 6-kinase;ATP:D-glucose 6-phosphotransferase;hexokinase (EC 2.7.1.1, 2.7.1.2), encoded by WP_006856887.1 or WP_044998904.1.
- alpha-D-glucopyranose 1-phosphate <=> D-glucose-6-phosphate in the system. phosphoglucomutase;alpha-phosphoglucomutase (EC 5.4.2.2), encoded by WP_006855610.1 or WP_006856308.1.

Genes: WP_006856887.1, WP_044998904.1, WP_044998768.1, WP_006855610.1, WP_006856308.1